# Biosynthesis of secondary metabolites - Methanohalophilus halophilus (part 1 of 2)
KEGG pathway mhaz01110
Organism: Methanohalophilus halophilus (Prokaryotes > Archaea > Methanobacteriota > Methanohalophilus)
Derived from the reference map by orthology, which does not show that the pathway is active here.
Class: Pathway map

Valine/isoleucine biosynthesis, pyruvate => valine / 2-oxobutanoate => isoleucine (module M00019, complete in this genome):
Step 1: Pyruvate <=> (S)-2-Acetolactate. (S)-2-Acetolactate + CO2 <=> 2 Pyruvate (R00226, EC 2.2.1.6). Catalysed by acetolactate synthase I/II/III large subunit: BHR79_02700, BHR79_09350; acetolactate synthase I/III small subunit: BHR79_09355.
Step 2: (S)-2-Acetolactate <=> 3-Hydroxy-3-methyl-2-oxobutanoic acid (R05071, EC 1.1.1.86). Catalysed by ketol-acid reductoisomerase: BHR79_09360.
Step 3: 3-Hydroxy-3-methyl-2-oxobutanoic acid <=> (R)-2,3-Dihydroxy-3-methylbutanoate. (R)-2,3-Dihydroxy-3-methylbutanoate + NADP+ <=> 3-Hydroxy-3-methyl-2-oxobutanoic acid + NADPH + H+ (R04440, EC 1.1.1.86). Catalysed by ketol-acid reductoisomerase: BHR79_09360.
- Alternative to steps 2-3: (S)-2-Acetolactate => (R)-2,3-Dihydroxy-3-methylbutanoate. (R)-2,3-Dihydroxy-3-methylbutanoate + NADP+ <=> (S)-2-Acetolactate + NADPH + H+ (R04439, EC 1.1.1.86). Catalysed by ketol-acid reductoisomerase: BHR79_09360.
Step 4: (R)-2,3-Dihydroxy-3-methylbutanoate <=> 3-Methyl-2-oxobutanoic acid. (R)-2,3-Dihydroxy-3-methylbutanoate <=> 3-Methyl-2-oxobutanoic acid + H2O (R04441, EC 4.2.1.9). Catalysed by dihydroxy-acid dehydratase: BHR79_01470.
Step 5: 3-Methyl-2-oxobutanoic acid <=> L-Valine. L-Valine + 2-Oxoglutarate <=> 3-Methyl-2-oxobutanoic acid + L-Glutamate (R01214, EC 2.6.1.42). Catalysed by branched-chain amino acid aminotransferase: BHR79_04460.
Step 6: New starting compound: 2-Oxobutanoate <=> (S)-2-Aceto-2-hydroxybutanoate. Pyruvate + 2-Oxobutanoate <=> (S)-2-Aceto-2-hydroxybutanoate + CO2 (R08648, EC 2.2.1.6). Catalysed by acetolactate synthase I/II/III large subunit: BHR79_02700, BHR79_09350; acetolactate synthase I/III small subunit: BHR79_09355.
Step 7: (S)-2-Aceto-2-hydroxybutanoate <=> (R)-3-Hydroxy-3-methyl-2-oxopentanoate (R05069, EC 1.1.1.86). Catalysed by ketol-acid reductoisomerase: BHR79_09360.
Step 8: (R)-3-Hydroxy-3-methyl-2-oxopentanoate <=> (R)-2,3-Dihydroxy-3-methylpentanoate. (R)-2,3-Dihydroxy-3-methylpentanoate + NADP+ <=> (R)-3-Hydroxy-3-methyl-2-oxopentanoate + NADPH + H+ (R05068, EC 1.1.1.86). Catalysed by ketol-acid reductoisomerase: BHR79_09360.
Step 9: (R)-2,3-Dihydroxy-3-methylpentanoate <=> (S)-3-Methyl-2-oxopentanoic acid. (R)-2,3-Dihydroxy-3-methylpentanoate <=> (S)-3-Methyl-2-oxopentanoic acid + H2O (R05070, EC 4.2.1.9). Catalysed by dihydroxy-acid dehydratase: BHR79_01470.
Step 10: (S)-3-Methyl-2-oxopentanoic acid <=> L-Isoleucine. L-Isoleucine + 2-Oxoglutarate <=> (S)-3-Methyl-2-oxopentanoic acid + L-Glutamate (R02199, EC 2.6.1.42). Catalysed by branched-chain amino acid aminotransferase: BHR79_04460.

C5 isoprenoid biosynthesis, mevalonate pathway, archaea (module M00849, complete in this genome):
Step 1: Acetyl-CoA <=> Acetoacetyl-CoA. 2 Acetyl-CoA <=> CoA + Acetoacetyl-CoA (R00238, EC 2.3.1.9). Catalysed by acetyl-CoA C-acetyltransferase: BHR79_02650.
Step 2: Acetoacetyl-CoA + Acetyl-CoA <=> (S)-3-Hydroxy-3-methylglutaryl-CoA. (S)-3-Hydroxy-3-methylglutaryl-CoA + CoA <=> Acetyl-CoA + H2O + Acetoacetyl-CoA (R01978, EC 2.3.3.10). Catalysed by hydroxymethylglutaryl-CoA synthase: BHR79_02655.
Step 3: (S)-3-Hydroxy-3-methylglutaryl-CoA <=> (R)-Mevalonate. (R)-Mevalonate + CoA + 2 NADP+ <=> (S)-3-Hydroxy-3-methylglutaryl-CoA + 2 NADPH + 2 H+ (R02082, EC 1.1.1.34). Catalysed by hydroxymethylglutaryl-CoA reductase (NADPH): BHR79_00575.
Step 4: (R)-Mevalonate <=> (R)-5-Phosphomevalonate. ATP + (R)-Mevalonate <=> ADP + (R)-5-Phosphomevalonate (R02245, EC 2.7.1.36). Catalysed by mevalonate kinase: BHR79_05980.
Step 5: (R)-5-Phosphomevalonate <=> trans-Anhydromevalonate 5-phosphate. (R)-5-Phosphomevalonate <=> trans-Anhydromevalonate 5-phosphate + H2O (R12894, EC 4.2.1.182). Catalysed by phosphomecalonate degydratase small subunit: BHR79_04825; phosphomecalonate degydratase large subunit: BHR79_04820.
Step 6: trans-Anhydromevalonate 5-phosphate <=> Isopentenyl phosphate. trans-Anhydromevalonate 5-phosphate <=> Isopentenyl phosphate + CO2 (R12895, EC 4.1.1.126). Catalysed by flavin prenyltransferase: BHR79_05085; anhydromevalonate phosphate decarboxylase: BHR79_04815.
Step 7: From the product of step 3: (R)-Mevalonate <=> (R)-Mevalonate 3-phosphate. Reaction R10779. No gene is listed for this step.
Step 8: (R)-Mevalonate 3-phosphate <=> (R)-Mevalonate 3,5-bisphosphate. Reaction R10780. No gene is listed for this step.
Step 9: (R)-Mevalonate 3,5-bisphosphate <=> Isopentenyl phosphate. Reaction R10781. No gene is listed for this step.
Step 10: Isopentenyl phosphate <=> Isopentenyl diphosphate. ATP + Isopentenyl phosphate <=> ADP + Isopentenyl diphosphate (R10093, EC 2.7.4.26). Catalysed by isopentenyl phosphate kinase: BHR79_05975.
Step 11: Isopentenyl diphosphate <=> Dimethylallyl diphosphate (R01123, EC 5.3.3.2). Catalysed by isopentenyl-diphosphate Delta-isomerase: BHR79_05970.

Tryptophan biosynthesis, chorismate => tryptophan (module M00023, complete in this genome):
Step 1: Chorismate <=> Anthranilate. Chorismate + Ammonia <=> Anthranilate + Pyruvate + H2O (R00985, EC 4.1.3.27). Catalysed by anthranilate synthase component I: BHR79_06195; anthranilate synthase component II: BHR79_06190. Alternatively: Chorismate + L-Glutamine <=> Anthranilate + Pyruvate + L-Glutamate (R00986, EC 4.1.3.27). Catalysed by anthranilate synthase component I: BHR79_06195; anthranilate synthase component II: BHR79_06190.
Step 2: Anthranilate <=> N-(5-Phospho-D-ribosyl)anthranilate. N-(5-Phospho-D-ribosyl)anthranilate + Diphosphate <=> Anthranilate + 5-Phospho-alpha-D-ribose 1-diphosphate (R01073, EC 2.4.2.18). Catalysed by anthranilate phosphoribosyltransferase: BHR79_06205.
Step 3: N-(5-Phospho-D-ribosyl)anthranilate <=> 1-(2-Carboxyphenylamino)-1-deoxy-D-ribulose 5-phosphate (R03509, EC 5.3.1.24). Catalysed by phosphoribosylanthranilate isomerase: BHR79_06200.
Step 4: 1-(2-Carboxyphenylamino)-1-deoxy-D-ribulose 5-phosphate <=> Indoleglycerol phosphate. 1-(2-Carboxyphenylamino)-1-deoxy-D-ribulose 5-phosphate <=> Indoleglycerol phosphate + CO2 + H2O (R03508, EC 4.1.1.48). Catalysed by indole-3-glycerol phosphate synthase: BHR79_07520.
Step 5: Indoleglycerol phosphate <=> L-Tryptophan. L-Serine + Indoleglycerol phosphate <=> L-Tryptophan + D-Glyceraldehyde 3-phosphate + H2O (R02722, EC 4.2.1.20). Catalysed by tryptophan synthase alpha chain: BHR79_07510; tryptophan synthase beta chain: BHR79_07515; tryptophan synthase beta chain: BHR79_00585.

C10-C20 isoprenoid biosynthesis, bacteria (module M00364, complete in this genome):
Step 1: Dimethylallyl diphosphate + Isopentenyl diphosphate <=> Geranyl diphosphate. Dimethylallyl diphosphate + Isopentenyl diphosphate <=> Diphosphate + Geranyl diphosphate (R01658, EC 2.5.1.1). Catalysed by geranylgeranyl diphosphate synthase, type I: BHR79_05960.
Step 2: Geranyl diphosphate + Isopentenyl diphosphate <=> trans,trans-Farnesyl diphosphate. Geranyl diphosphate + Isopentenyl diphosphate <=> Diphosphate + trans,trans-Farnesyl diphosphate (R02003, EC 2.5.1.10). Catalysed by geranylgeranyl diphosphate synthase, type I: BHR79_05960.
Step 3: trans,trans-Farnesyl diphosphate + Isopentenyl diphosphate <=> Geranylgeranyl diphosphate. trans,trans-Farnesyl diphosphate + Isopentenyl diphosphate <=> Diphosphate + Geranylgeranyl diphosphate (R02061, EC 2.5.1.29). Catalysed by geranylgeranyl diphosphate synthase, type I: BHR79_05960.

Leucine biosynthesis, 2-oxoisovalerate => 2-oxoisocaproate (module M00432, complete in this genome):
Step 1: 3-Methyl-2-oxobutanoic acid + Acetyl-CoA <=> alpha-Isopropylmalate. alpha-Isopropylmalate + CoA <=> Acetyl-CoA + 3-Methyl-2-oxobutanoic acid + H2O (R01213, EC 2.3.3.13). Catalysed by 2-isopropylmalate synthase: BHR79_03915.
Step 2: alpha-Isopropylmalate <=> (2R,3S)-3-Isopropylmalate. alpha-Isopropylmalate <=> 2-Isopropylmaleate + H2O (R03968, EC 4.2.1.33). Catalysed by 3-isopropylmalate/(R)-2-methylmalate dehydratase large subunit: BHR79_04275; 3-isopropylmalate/(R)-2-methylmalate dehydratase small subunit: BHR79_03860. Then: (2R,3S)-3-Isopropylmalate <=> 2-Isopropylmaleate + H2O (R04001, EC 4.2.1.33). Catalysed by 3-isopropylmalate/(R)-2-methylmalate dehydratase large subunit: BHR79_04275; 3-isopropylmalate/(R)-2-methylmalate dehydratase small subunit: BHR79_03860.
Step 3: (2R,3S)-3-Isopropylmalate => 4-Methyl-2-oxopentanoate. Reaction R04426 then R01652. No gene is listed for this step.

Heme biosynthesis, archaea, siroheme => heme (module M00847, complete in this genome):
Step 1: Siroheme <=> 12,18-Didecarboxysiroheme. Siroheme <=> 12,18-Didecarboxysiroheme + 2 CO2 (R12000, EC 4.1.1.111). Catalysed by siroheme decarboxylase: BHR79_06400, BHR79_06405.
Step 2: 12,18-Didecarboxysiroheme <=> Fe-coproporphyrin III (R12001). Catalysed by Fe-coproporphyrin III synthase: BHR79_00625.
Step 3: Fe-coproporphyrin III <=> Heme. Fe-coproporphyrin III + 2 S-Adenosyl-L-methionine <=> Heme + 2 CO2 + 2 5'-Deoxyadenosine + 2 L-Methionine (R12002, EC 1.3.98.6). Catalysed by AdoMet-dependent heme synthase: BHR79_06410.

Histidine biosynthesis, PRPP => histidine (module M00026, partly present):
Step 1: 5-Phospho-alpha-D-ribose 1-diphosphate <=> 1-(5-Phospho-D-ribosyl)-ATP. 1-(5-Phospho-D-ribosyl)-ATP + Diphosphate <=> ATP + 5-Phospho-alpha-D-ribose 1-diphosphate (R01071, EC 2.4.2.17). Catalysed by ATP phosphoribosyltransferase: BHR79_05535.
Step 2: 1-(5-Phospho-D-ribosyl)-ATP <=> Phosphoribosyl-AMP. 1-(5-Phospho-D-ribosyl)-ATP + H2O <=> Phosphoribosyl-AMP + Diphosphate (R04035, EC 3.6.1.31). Catalysed by phosphoribosyl-ATP pyrophosphohydrolase: BHR79_04285.
Step 3: Phosphoribosyl-AMP <=> 5-(5-Phospho-D-ribosylaminoformimino)-1-(5-phosphoribosyl)-imidazole-4-carboxamide. Phosphoribosyl-AMP + H2O <=> 5-(5-Phospho-D-ribosylaminoformimino)-1-(5-phosphoribosyl)-imidazole-4-carboxamide (R04037, EC 3.5.4.19). Catalysed by phosphoribosyl-AMP cyclohydrolase: BHR79_03980.
Step 4: 5-(5-Phospho-D-ribosylaminoformimino)-1-(5-phosphoribosyl)-imidazole-4-carboxamide <=> N-(5'-Phospho-D-1'-ribulosylformimino)-5-amino-1-(5''-phospho-D-ribosyl)-4-imidazolecarboxamide (R04640, EC 5.3.1.16). Catalysed by phosphoribosylformimino-5-aminoimidazole carboxamide ribotide isomerase: BHR79_03750, BHR79_05530.
Step 5: N-(5'-Phospho-D-1'-ribulosylformimino)-5-amino-1-(5''-phospho-D-ribosyl)-4-imidazolecarboxamide <=> D-erythro-1-(Imidazol-4-yl)glycerol 3-phosphate. N-(5'-Phospho-D-1'-ribulosylformimino)-5-amino-1-(5''-phospho-D-ribosyl)-4-imidazolecarboxamide + L-Glutamine <=> D-erythro-1-(Imidazol-4-yl)glycerol 3-phosphate + 1-(5'-Phosphoribosyl)-5-amino-4-imidazolecarboxamide + L-Glutamate (R04558, EC 4.3.2.10). Catalysed by imidazole glycerol-phosphate synthase subunit HisF: BHR79_04165; imidazole glycerol-phosphate synthase subunit HisH: BHR79_04005.
Step 6: D-erythro-1-(Imidazol-4-yl)glycerol 3-phosphate <=> 3-(Imidazol-4-yl)-2-oxopropyl phosphate. D-erythro-1-(Imidazol-4-yl)glycerol 3-phosphate <=> 3-(Imidazol-4-yl)-2-oxopropyl phosphate + H2O (R03457, EC 4.2.1.19). Catalysed by imidazoleglycerol-phosphate dehydratase: BHR79_05525.
Step 7: 3-(Imidazol-4-yl)-2-oxopropyl phosphate <=> L-Histidinol phosphate. L-Histidinol phosphate + 2-Oxoglutarate <=> 3-(Imidazol-4-yl)-2-oxopropyl phosphate + L-Glutamate (R03243, EC 2.6.1.9). Catalysed by histidinol-phosphate aminotransferase: BHR79_01295.
Step 8: L-Histidinol phosphate <=> L-Histidinol. Reaction R03013. No gene is listed for this step.
Step 9: L-Histidinol <=> L-Histidinal. L-Histidinol + NAD+ <=> L-Histidinal + NADH + H+ (R03012, EC 1.1.1.23). Catalysed by histidinol dehydrogenase: BHR79_00605.
Step 10: L-Histidinal <=> L-Histidine. L-Histidinal + H2O + NAD+ <=> L-Histidine + NADH + H+ (R01163, EC 1.1.1.23). Catalysed by histidinol dehydrogenase: BHR79_00605.

Lysine biosynthesis, DAP aminotransferase pathway, aspartate => lysine (module M00527, partly present):
Step 1: L-Aspartate <=> 4-Phospho-L-aspartate. ATP + L-Aspartate <=> ADP + 4-Phospho-L-aspartate (R00480, EC 2.7.2.4). Catalysed by aspartate kinase: BHR79_02405.
Step 2: 4-Phospho-L-aspartate <=> L-Aspartate 4-semialdehyde. L-Aspartate 4-semialdehyde + Orthophosphate + NADP+ <=> 4-Phospho-L-aspartate + NADPH + H+ (R02291, EC 1.2.1.11). Catalysed by aspartate-semialdehyde dehydrogenase: BHR79_07670.
Step 3: L-Aspartate 4-semialdehyde <=> (2S,4S)-4-Hydroxy-2,3,4,5-tetrahydrodipicolinate. L-Aspartate 4-semialdehyde + Pyruvate <=> (2S,4S)-4-Hydroxy-2,3,4,5-tetrahydrodipicolinate + H2O (R10147, EC 4.3.3.7). Catalysed by 4-hydroxy-tetrahydrodipicolinate synthase: BHR79_07455.
Step 4: (2S,4S)-4-Hydroxy-2,3,4,5-tetrahydrodipicolinate <=> 2,3,4,5-Tetrahydrodipicolinate. 2,3,4,5-Tetrahydrodipicolinate + NAD+ + H2O <=> (2S,4S)-4-Hydroxy-2,3,4,5-tetrahydrodipicolinate + NADH + H+ (R04198, EC 1.17.1.8). Catalysed by 4-hydroxy-tetrahydrodipicolinate reductase: BHR79_07450. Alternatively: 2,3,4,5-Tetrahydrodipicolinate + NADP+ + H2O <=> (2S,4S)-4-Hydroxy-2,3,4,5-tetrahydrodipicolinate + NADPH + H+ (R04199, EC 1.17.1.8). Catalysed by 4-hydroxy-tetrahydrodipicolinate reductase: BHR79_07450.
Step 5: 2,3,4,5-Tetrahydrodipicolinate <=> LL-2,6-Diaminoheptanedioate. LL-2,6-Diaminoheptanedioate + 2-Oxoglutarate <=> 2,3,4,5-Tetrahydrodipicolinate + L-Glutamate + H2O (R07613, EC 2.6.1.83). Catalysed by LL-diaminopimelate aminotransferase: BHR79_06720.
Step 6: LL-2,6-Diaminoheptanedioate <=> meso-2,6-Diaminoheptanedioate. Reaction R02735. No gene is listed for this step.
Step 7: meso-2,6-Diaminoheptanedioate <=> L-Lysine. meso-2,6-Diaminoheptanedioate <=> L-Lysine + CO2 (R00451, EC 4.1.1.20). Catalysed by diaminopimelate decarboxylase: BHR79_09095.

Heme biosynthesis, plants and bacteria, glutamate => heme (module M00121, partly present):
Step 1: L-Glutamate <=> L-Glutamyl-tRNA(Glu). tRNA(Glu) + L-Glutamate + ATP <=> L-Glutamyl-tRNA(Glu) + Diphosphate + AMP (R05578, EC 6.1.1.17). Catalysed by glutamyl-tRNA synthetase: BHR79_06345.
Step 2: L-Glutamyl-tRNA(Glu) <=> (S)-4-Amino-5-oxopentanoate. L-Glutamyl-tRNA(Glu) + NADPH + H+ <=> (S)-4-Amino-5-oxopentanoate + tRNA(Glu) + NADP+ (R04109, EC 1.2.1.70). Catalysed by glutamyl-tRNA reductase: BHR79_06390.
Step 3: (S)-4-Amino-5-oxopentanoate <=> 5-Aminolevulinate. 5-Aminolevulinate <=> (S)-4-Amino-5-oxopentanoate (R02272, EC 5.4.3.8). Catalysed by glutamate-1-semialdehyde 2,1-aminomutase: BHR79_06380.
Step 4: 5-Aminolevulinate <=> Porphobilinogen. 2 5-Aminolevulinate <=> Porphobilinogen + 2 H2O (R00036, EC 4.2.1.24). Catalysed by porphobilinogen synthase: BHR79_06385.
Step 5: Porphobilinogen <=> Hydroxymethylbilane. 4 Porphobilinogen + H2O <=> Hydroxymethylbilane + 4 Ammonia (R00084, EC 2.5.1.61). Catalysed by hydroxymethylbilane synthase: BHR79_06375.
Step 6: Hydroxymethylbilane <=> Uroporphyrinogen III. Hydroxymethylbilane <=> Uroporphyrinogen III + H2O (R03165, EC 4.2.1.75). Catalysed by uroporphyrinogen-III synthase: BHR79_00620.
Step 7: Uroporphyrinogen III <=> Coproporphyrinogen III. Uroporphyrinogen III <=> Coproporphyrinogen III + 4 CO2 (R03197, EC 4.1.1.37). Catalysed by uroporphyrinogen decarboxylase: BHR79_00075.
Step 8: Coproporphyrinogen III <=> Protoporphyrinogen IX. Reaction R03220 or R06895. No gene is listed for this step.
Step 9: Protoporphyrinogen IX => Protoporphyrin. Reaction R03222 or R09489 or R12605. No gene is listed for this step.
Step 10: Protoporphyrin <=> Heme. Reaction R00310. No gene is listed for this step.

Siroheme biosynthesis, glutamyl-tRNA => siroheme (module M00846, partly present):
Step 1: L-Glutamyl-tRNA(Glu) <=> (S)-4-Amino-5-oxopentanoate. Reaction R04109 (BHR79_06390), as in step 2 of module M00121.
Step 2: (S)-4-Amino-5-oxopentanoate <=> 5-Aminolevulinate. Reaction R02272 (BHR79_06380), as in step 3 of module M00121.
Step 3: 5-Aminolevulinate <=> Porphobilinogen. Reaction R00036 (BHR79_06385), as in step 4 of module M00121.
Step 4: Porphobilinogen <=> Hydroxymethylbilane. Reaction R00084 (BHR79_06375), as in step 5 of module M00121.
Step 5: Hydroxymethylbilane <=> Uroporphyrinogen III. Reaction R03165 (BHR79_00620), as in step 6 of module M00121.
Step 6: Uroporphyrinogen III <=> Precorrin 2. 2 S-Adenosyl-L-methionine + Uroporphyrinogen III <=> 2 S-Adenosyl-L-homocysteine + Precorrin 2 (R03194, EC 2.1.1.107). Catalysed by uroporphyrin-III C-methyltransferase: BHR79_00615.
Step 7: Precorrin 2 <=> Sirohydrochlorin. Precorrin 2 + NAD+ <=> Sirohydrochlorin + NADH + H+ (R03947, EC 1.3.1.76). Catalysed by precorrin-2 dehydrogenase: BHR79_06395.
Step 8: Sirohydrochlorin <=> Siroheme. Reaction R02864. No gene is listed for this step.

Shikimate pathway, phosphoenolpyruvate + erythrose-4P => chorismate (module M00022, partly present):
Step 1: Phosphoenolpyruvate + D-Erythrose 4-phosphate <=> 2-Dehydro-3-deoxy-D-arabino-heptonate 7-phosphate. Reaction R01826. No gene is listed for this step.
Step 2: 2-Dehydro-3-deoxy-D-arabino-heptonate 7-phosphate <=> 3-Dehydroquinate. Reaction R03083. No gene is listed for this step.
Step 3: 3-Dehydroquinate <=> 3-Dehydroshikimate. 3-Dehydroquinate <=> 3-Dehydroshikimate + H2O (R03084, EC 4.2.1.10). Catalysed by 3-dehydroquinate dehydratase I: BHR79_02315.
Step 4: 3-Dehydroshikimate <=> Shikimate. Shikimate + NADP+ <=> 3-Dehydroshikimate + NADPH + H+ (R02413, EC 1.1.1.25). Catalysed by shikimate dehydrogenase: BHR79_02320.
Step 5: Shikimate <=> Shikimate 3-phosphate. ATP + Shikimate <=> ADP + Shikimate 3-phosphate (R02412, EC 2.7.1.71). Catalysed by shikimate kinase: BHR79_08450, BHR79_08650.
Step 6: Shikimate 3-phosphate <=> 5-O-(1-Carboxyvinyl)-3-phosphoshikimate. Phosphoenolpyruvate + Shikimate 3-phosphate <=> Orthophosphate + 5-O-(1-Carboxyvinyl)-3-phosphoshikimate (R03460, EC 2.5.1.19). Catalysed by 3-phosphoshikimate 1-carboxyvinyltransferase: BHR79_00520.
Step 7: 5-O-(1-Carboxyvinyl)-3-phosphoshikimate <=> Chorismate. 5-O-(1-Carboxyvinyl)-3-phosphoshikimate <=> Chorismate + Orthophosphate (R01714, EC 4.2.3.5). Catalysed by chorismate synthase: BHR79_06725.

Threonine biosynthesis, aspartate => homoserine => threonine (module M00018, partly present):
Step 1: L-Aspartate <=> 4-Phospho-L-aspartate. Reaction R00480 (BHR79_02405), as in step 1 of module M00527.
Step 2: 4-Phospho-L-aspartate <=> L-Aspartate 4-semialdehyde. Reaction R02291 (BHR79_07670), as in step 2 of module M00527.
Step 3: L-Aspartate 4-semialdehyde <=> L-Homoserine. L-Homoserine + NAD+ <=> L-Aspartate 4-semialdehyde + NADH + H+ (R01773, EC 1.1.1.3). Catalysed by homoserine dehydrogenase: BHR79_00565. Alternatively: L-Homoserine + NADP+ <=> L-Aspartate 4-semialdehyde + NADPH + H+ (R01775, EC 1.1.1.3). Catalysed by homoserine dehydrogenase: BHR79_00565.
Step 4: L-Homoserine <=> O-Phospho-L-homoserine. Reaction R01771. No gene is listed for this step.
Step 5: O-Phospho-L-homoserine <=> L-Threonine. O-Phospho-L-homoserine + H2O <=> L-Threonine + Orthophosphate (R01466, EC 4.2.3.1). Catalysed by threonine synthase: BHR79_05420.

Ornithine-ammonia cycle (module M00978, partly present):
Step 1: Ammonia <=> L-Glutamine. ATP + L-Glutamate + Ammonia <=> ADP + Orthophosphate + L-Glutamine (R00253, EC 6.3.1.2). Catalysed by glutamine synthetase: BHR79_02430, BHR79_04730.
Step 2: L-Glutamine <=> Carbamoyl phosphate. 2 ATP + L-Glutamine + HCO3- + H2O <=> 2 ADP + Orthophosphate + L-Glutamate + Carbamoyl phosphate (R00575, EC 6.3.5.5). Catalysed by carbamoyl-phosphate synthase large subunit: BHR79_08770; carbamoyl-phosphate synthase small subunit: BHR79_08775.
Step 3: Carbamoyl phosphate <=> L-Citrulline. Carbamoyl phosphate + L-Ornithine <=> Orthophosphate + L-Citrulline (R01398, EC 2.1.3.3). Catalysed by ornithine carbamoyltransferase: BHR79_00355.
Step 4: L-Citrulline <=> N-(L-Arginino)succinate. ATP + L-Citrulline + L-Aspartate <=> AMP + Diphosphate + N-(L-Arginino)succinate (R01954, EC 6.3.4.5). Catalysed by argininosuccinate synthase: BHR79_08765.
Step 5: N-(L-Arginino)succinate <=> L-Arginine. N-(L-Arginino)succinate <=> Fumarate + L-Arginine (R01086, EC 4.3.2.1). Catalysed by argininosuccinate lyase: BHR79_06690.
Step 6: L-Arginine <=> CO2 + Ammonia. Reaction R13308. No gene is listed for this step.

Phenylalanine biosynthesis, chorismate => phenylpyruvate => phenylalanine (module M00024, partly present):
Step 1: Chorismate <=> Prephenate (R01715, EC 5.4.99.5). Catalysed by chorismate mutase: BHR79_08455.
Step 2: Prephenate <=> Phenylpyruvate. Prephenate <=> Phenylpyruvate + H2O + CO2 (R01373, EC 4.2.1.51). Catalysed by prephenate dehydratase: BHR79_08730.
Step 3: Phenylpyruvate <=> L-Phenylalanine. L-Phenylalanine + 2-Oxoglutarate <=> Phenylpyruvate + L-Glutamate (R00694, EC 2.6.1.1, 2.6.1.9). Catalysed by aspartate aminotransferase: BHR79_04300, BHR79_07930; histidinol-phosphate aminotransferase: BHR79_01295.

Further reactions:
- D-Ribulose 1,5-bisphosphate <=> 2-Phosphoglycolate + 3-Phospho-D-glycerate. D-Ribulose 1,5-bisphosphate + Oxygen <=> 3-Phospho-D-glycerate + 2-Phosphoglycolate (R03140, EC 4.1.1.39). Catalysed by ribulose-bisphosphate carboxylase large chain: BHR79_08940.
- 2-Phosphoglycolate <=> Glycolate. 2-Phosphoglycolate + H2O <=> Glycolate + Orthophosphate (R01334, EC 3.1.3.18). Catalysed by phosphoglycolate phosphatase: BHR79_02265.
- Glycolate + Oxygen <=> Glyoxylate + Hydrogen peroxide (R00475, EC 1.1.3.15). Catalysed by glycolate dehydrogenase FAD-linked subunit: BHR79_03885.
- Glycine <=> L-Serine. 5,10-Methylenetetrahydrofolate + Glycine + H2O <=> Tetrahydrofolate + L-Serine (R00945, EC 2.1.2.1). Catalysed by glycine hydroxymethyltransferase: BHR79_04065.
- D-Ribulose 5-phosphate <=> L-3,4-Dihydroxybutan-2-one 4-phosphate. D-Ribulose 5-phosphate <=> L-3,4-Dihydroxybutan-2-one 4-phosphate + Formate (R07281, EC 4.1.99.12). Catalysed by 3,4-dihydroxy 2-butanone 4-phosphate synthase: BHR79_03520.
- 5-Amino-6-(1-D-ribitylamino)uracil + L-3,4-Dihydroxybutan-2-one 4-phosphate <=> 6,7-Dimethyl-8-(D-ribityl)lumazine. 5-Amino-6-(1-D-ribitylamino)uracil + L-3,4-Dihydroxybutan-2-one 4-phosphate <=> 6,7-Dimethyl-8-(D-ribityl)lumazine + 2 H2O + Orthophosphate (R04457, EC 2.5.1.78). Catalysed by 6,7-dimethyl-8-ribityllumazine synthase: BHR79_07925.
- 6,7-Dimethyl-8-(D-ribityl)lumazine <=> Riboflavin. 2 6,7-Dimethyl-8-(D-ribityl)lumazine <=> Riboflavin + 5-Amino-6-(1-D-ribitylamino)uracil (R00066, EC 2.5.1.9). Catalysed by riboflavin synthase: BHR79_07920.
- FMN <=> FAD. ATP + FMN <=> Diphosphate + FAD (R00161, EC 2.7.7.2). Catalysed by FAD synthetase: BHR79_07935.
- 4-Hydroxy-3-polyprenylbenzoate <=> 2-Polyprenylphenol. 2-Polyprenylphenol + CO2 <=> 4-Hydroxy-3-polyprenylbenzoate (R04985, EC 4.1.1.98). Catalysed by flavin prenyltransferase: BHR79_05085.
- D-Fructose 6-phosphate <=> D-Mannose 6-phosphate. D-Mannose 6-phosphate <=> D-Fructose 6-phosphate (R00772, EC 5.3.1.8). Catalysed by mannose-6-phosphate isomerase: BHR79_03020.
- D-Mannose 6-phosphate <=> D-Mannose 1-phosphate (R01818, EC 5.4.2.8). Catalysed by phosphomannomutase / phosphoglucomutase: BHR79_01995.
- D-Mannose 1-phosphate <=> GDP-mannose. GTP + D-Mannose 1-phosphate <=> Diphosphate + GDP-mannose (R00885, EC 2.7.7.13). Catalysed by mannose-1-phosphate guanylyltransferase: BHR79_01455.
- Indoleglycerol phosphate <=> Indole. Indoleglycerol phosphate <=> Indole + D-Glyceraldehyde 3-phosphate (R02340, EC 4.2.1.20). Catalysed by tryptophan synthase alpha chain: BHR79_07510; tryptophan synthase beta chain: BHR79_07515; tryptophan synthase beta chain: BHR79_00585.
- L-Methionine <=> S-Adenosyl-L-methionine. Orthophosphate + Diphosphate + S-Adenosyl-L-methionine <=> ATP + L-Methionine + H2O (R00177, EC 2.5.1.6). Catalysed by S-adenosylmethionine synthetase: BHR79_00810, BHR79_05540.
- Acetyl-CoA + Oxaloacetate <=> Citrate. Citrate + CoA <=> Acetyl-CoA + H2O + Oxaloacetate (R00351, EC 2.3.3.3). Catalysed by citrate (Re)-synthase: BHR79_00505.
- Citrate <=> cis-Aconitate. Citrate <=> cis-Aconitate + H2O (R01325, EC 4.2.1.3). Catalysed by aconitate hydratase: BHR79_01030.
- cis-Aconitate <=> Isocitrate. Isocitrate <=> cis-Aconitate + H2O (R01900, EC 4.2.1.3). Catalysed by aconitate hydratase: BHR79_01030.
- (S)-Malate <=> Oxaloacetate. (S)-Malate + NAD+ <=> Oxaloacetate + NADH + H+ (R00342, EC 1.1.1.37). Catalysed by malate dehydrogenase: BHR79_07980.
- L-Aspartate <=> beta-Alanine. L-Aspartate <=> beta-Alanine + CO2 (R00489, EC 4.1.1.11). Catalysed by tyrosine decarboxylase / aspartate 1-decarboxylase: BHR79_03475.
- D-Glucose 1-phosphate <=> dTDP-glucose. dTTP + D-Glucose 1-phosphate <=> Diphosphate + dTDP-glucose (R02328, EC 2.7.7.24). Catalysed by glucose-1-phosphate thymidylyltransferase: BHR79_03150; UDP-N-acetylglucosamine diphosphorylase / glucose-1-phosphate thymidylyltransferase / UDP-N-acetylgalactosamine diphosphorylase / glucosamine-1-phosphate N-acetyltransferase / galactosamine-1-phosphate N-acetyltransferase: BHR79_03135.
- L-Arogenate <=> L-Phenylalanine. L-Arogenate <=> L-Phenylalanine + H2O + CO2 (R00691, EC 4.2.1.51). Catalysed by prephenate dehydratase: BHR79_08730.
- L-Histidine => Hercynine. L-Histidine + 3 S-Adenosyl-L-methionine + H+ <=> Hercynine + 3 S-Adenosyl-L-homocysteine (R01169, EC 2.1.1.44). Catalysed by L-histidine Nalpha-methyltransferase: BHR79_04945.
